Path2Models BMID000000141675: Glycerolipid metabolism
Organism: Streptomyces sp. SirexAA-E
11 reactions and 24 genes.
The model assigns no subsystems; reactions are grouped by the KEGG pathway of their KEGG reaction, so a group may be only a fragment of its pathway. Arrows are two-way because the pipeline did not curate directions.

- H(+) + 3-phospho-D-glycerate + ADP ⇌ D-glycerate + ATP in the intracellular. ATP:(R)-glycerate 3-phosphotransferase (EC 2.7.1.31), encoded by SACTE_5641 or MetaCyc_GHMW_5723_MONOMER.
- a 1,2-diacylglycerol-3-phosphate + CoA ⇌ 1-acyl-sn-glycerol 3-phosphate + acyl-CoA in the intracellular. acyl-CoA:1-acyl-sn-glycerol-3-phosphate 2-O-acyltransferase (EC 2.3.1.51), encoded by SACTE_0640 or SACTE_0971 or SACTE_1187 or SACTE_1553.
- CoA + 1-acyl-sn-glycerol 3-phosphate ⇌ acyl-CoA + sn-glycerol 3-phosphate(2-) in the intracellular. acyl-CoA:sn-glycerol-3-phosphate 1-O-acyltransferase (EC 2.3.1.15), no gene assigned.
- H(+) + sn-glycerol 3-phosphate(2-) + ADP ⇌ ATP + alditol in the intracellular. ATP:glycerol 3-phosphotransferase (EC 2.7.1.30), encoded by SACTE_0474 or SACTE_1090 or MetaCyc_GHMW_475_MONOMER or MetaCyc_GHMW_1101_MONOMER.
- H2O + sn-glycerol 3-phosphate(2-) ⇌ alditol + phosphate in the intracellular. sn-glycerol-3-phosphate phosphohydrolase (EC 3.1.3.21), encoded by SACTE_0474 or SACTE_1090.
- H2O + a monoacylglycerol ⇌ H(+) + fatty acid anion + alditol in the intracellular. 1-acylglycerol acylhydrolase (EC 3.1.1.23, 3.1.1.79), no gene assigned.
- H2O + a triacylglycerol ⇌ H(+) + 1,2-diacyl-sn-glycerol + fatty acid anion in the intracellular. triacylglycerol acylhydrolase (EC 3.1.1.3, 3.1.1.34, 3.1.1.79), encoded by MetaCyc_GHMW_1489_MONOMER or MetaCyc_GHMW_3090_MONOMER.
- H(+) + UDP + 1,2-diacyl-3-beta-D-galactosyl-sn-glycerol ⇌ 1,2-diacyl-sn-glycerol + UDP-alpha-D-galactose in the intracellular. UDPgalactose:1,2-diacylglycerol 3-beta-D-galactosyltransferase (EC 2.4.1.46), encoded by MetaCyc_GHMW_6029_MONOMER.
- H(+) + a 1,2-diacylglycerol-3-phosphate + ADP ⇌ ATP + 1,2-diacyl-sn-glycerol in the intracellular. ATP:1,2-diacylglycerol 3-phosphotransferase (EC 2.7.1.107), encoded by MetaCyc_GHMW_1072_MONOMER or MetaCyc_GHMW_4550_MONOMER or MetaCyc_GHMW_6129_MONOMER.
- H(+) + ADP + glycerone phosphate ⇌ ATP + glycerone in the intracellular. ATP:glycerone phosphotransferase (EC 2.7.1.29), encoded by SACTE_0333 or SACTE_0334 or SACTE_0449 or SACTE_0450 or MetaCyc_GHMW_334_MONOMER or MetaCyc_GHMW_451_MONOMER.
- 3-[alpha-D-galactosyl-(1->6)-beta-D-galactosyl]-1,2-diacyl-sn-glycerol + H2O ⇌ D-galactopyranose + 1,2-diacyl-3-beta-D-galactosyl-sn-glycerol in the intracellular. Digalactosyl-diacylglycerol galactohydrolase (EC 3.2.1.22), encoded by SACTE_6011 or SACTE_6015.

Genes: SACTE_5641, MetaCyc_GHMW_5723_MONOMER, SACTE_0640, SACTE_0971, SACTE_1187, SACTE_1553, SACTE_0333, SACTE_0334, SACTE_0449, SACTE_0450, MetaCyc_GHMW_334_MONOMER, MetaCyc_GHMW_451_MONOMER, SACTE_0474, SACTE_1090, MetaCyc_GHMW_475_MONOMER, MetaCyc_GHMW_1101_MONOMER, SACTE_6011, SACTE_6015, MetaCyc_GHMW_6029_MONOMER, MetaCyc_GHMW_1489_MONOMER, MetaCyc_GHMW_3090_MONOMER, MetaCyc_GHMW_1072_MONOMER, MetaCyc_GHMW_4550_MONOMER, MetaCyc_GHMW_6129_MONOMER